One subsystem of Clostridium_innocuum_HFG2 (aitorres2/Analysis-of-Metabolic-Interactions-in-a-Synthetic-Consortium-Including-Butyrogenic-Gut-Microbes), a genome-scale metabolic model of [Clostridium] innocuum: 10 reactions and 4 genes.

- NAD + L-Malate -> CO2 + Pyruvate + NADH in the cytosol. (S)-malate:NAD+ oxidoreductase (decarboxylating) (EC 1.1.1.38), encoded by contig_9_148069_146885.
- Phosphate + Pyruvate + ATP -> PPi + 2 H+ + AMP + Phosphoenolpyruvate in the cytosol. ATP:pyruvate,phosphate phosphotransferase (EC 2.7.9.1), encoded by contig_4_160071_157504.
- 2-Oxoglutarate + L-Aspartate <-> L-Glutamate + Oxaloacetate in the cytosol. L-Aspartate:2-oxoglutarate aminotransferase (EC 2.6.1.1), encoded by contig_19_103445_104590.
- 2-Oxoglutarate + L-Phenylalanine <-> L-Glutamate + Phenylpyruvate in the cytosol. L-Phenylalanine:2-oxoglutarate aminotransferase (EC 2.6.1.1, 2.6.1.57, 2.6.1.27), encoded by contig_19_103445_104590 or contig_9_307108_305942.
- 2-Oxoglutarate + L-Tyrosine <-> L-Glutamate + p-hydroxyphenylpyruvate in the cytosol. L-Tyrosine:2-oxoglutarate aminotransferase (EC 2.6.1.1), encoded by contig_19_103445_104590 or contig_9_307108_305942.
- 2-Oxoglutarate + L-Cysteine <-> L-Glutamate + Mercaptopyruvate in the cytosol. L-Cysteine:2-oxoglutarate aminotransferase (EC 2.6.1.1), encoded by contig_19_103445_104590.
- 2-Oxoglutarate + L-Cysteate <-> L-Glutamate + 3-Sulfopyruvate in the cytosol. L-Cysteate:2-oxoglutarate aminotransferase (EC 2.6.1.1), encoded by contig_19_103445_104590.
- 2-Oxoglutarate + 3-Sulfinoalanine <-> L-Glutamate + 3-Sulfinopyruvate in the cytosol. 3-Sulfino-L-alanine:2-oxoglutarate aminotransferase (EC 2.6.1.1), encoded by contig_19_103445_104590.
- 2-Oxoglutarate + (2S,4R)-2-amino-4-hydroxypentanedioate <-> L-Glutamate + (2R)-2-hydroxy-4-oxopentanedioate in the cytosol. L-erythro-4-Hydroxyglutamate:2-oxoglutarate aminotransferase (EC 2.6.1.1), encoded by contig_19_103445_104590.
- H+ + Oxaloacetate -> CO2 + Pyruvate in the cytosol. oxaloacetate carboxy-lyase (pyruvate-forming) (EC 1.1.1.40), encoded by contig_9_148069_146885.

Genes: contig_4_160071_157504, contig_9_148069_146885, contig_19_103445_104590, contig_9_307108_305942

Subsystem: C4 photosynthetic carbon assimilation cycle, NAD-ME type